De Novo Triacylglycerol Biosynthesis TG(14:0/24:0/18:3(9Z,12Z,15Z)) (SMP0151126, PW152795)

Organism: Bos taurus
Category: Metabolite Pathway / Metabolic
Propagated by homology from SMP0016377

Reactions among these elements
1. Dihydroxyacetone phosphate + NADH => Glycerol 3-phosphate + NAD; catalysed by Glycerol-3-phosphate dehydrogenase [NAD(+)], cytoplasmic (GPD1)
2. Tetradecanoyl-CoA  + Glycerol 3-phosphate => Coenzyme A + LysoPA(14:0/0:0); catalysed by Glycerol-3-phosphate acyltransferase (GNPAT), glycerol-3-phosphate acyltransferase
3. LysoPA(14:0/0:0) + Tetracosanoyl-CoA   => Coenzyme A + PA(14:0/24:0); catalysed by 1-Acyl-sn-glycerol-3-phosphate acyltransferase (AGPAT1)
4. PA(14:0/24:0) + Water => DG(14:0/24:0/0:0) + Phosphate; catalysed by Phosphatidate phosphatase
5. DG(14:0/24:0/0:0) + α-Linolenoyl-CoA => TG(14:0/24:0/18:3(9Z,12Z,15Z)) + Coenzyme A; catalysed by Diacylglycerol O-acyltransferase

Proteins
Glycerol-3-phosphate dehydrogenase [NAD(+)], cytoplasmic (GPD1, Q5EA88)

Metabolites
Coenzyme A; DG(14:0/24:0/0:0); Dihydroxyacetone phosphate; Glycerol 3-phosphate; Hydrogen Ion; LysoPA(14:0/0:0); NAD; NADH; PA(14:0/24:0); Phosphate; Tetracosanoyl-CoA  ; Tetradecanoyl-CoA ; TG(14:0/24:0/18:3(9Z,12Z,15Z)); Water; α-Linolenoyl-CoA

Description
A triglyceride (TG, triacylglycerol, TAG, or triacylglyceride) is an ester derived from glycerol and three fatty acids. Triglycerides are the main constituents of body fat in humans and other animals, as well as vegetable fat. They are also present in the blood to enable the bidirectional transference of adipose fat and blood glucose from the liver, and are a major component of human skin oils. (Wikipedia) De novo biosynthesis of triglycerides is also known as the phosphatidic acid pathway, and it is mainly associated with the liver and adipose tissue. All membrane-localized enzymes are coloured dark green in the image. First, dihydroxyacetone phosphate (or glycerone phosphate) from glycolysis is used by the cytosolic enzyme glycerol-3-phosphate dehydrogenase [NAD(+)] to synthesize sn-glycerol 3-phosphate. Second, the mitochondrial outer membrane enzyme glycerol-3-phosphate acyltransferase esterifies an acyl-group to the sn-1 position of sn-glycerol 3-phosphate to form 1-acyl-sn-glycerol 3-phosphate (lysophosphatidic acid or LPA). The next three steps are localized to the endoplasmic reticulum membrane. The enzyme 1-acyl-sn-glycerol-3-phosphate acyltransferase converts LPA into phosphatidic acid (1,2-diacyl-sn-glycerol 3-phosphate) by esterifying an acyl-group to the sn-2 position of the glycerol backbone. Next, magnesium-dependent phosphatidate phosphatase catalyzes the conversion of phosphatidic acid into diacylglycerol. Last, the enzyme diacylglycerol O-acyltransferase synthesizes triacylglycerol from diacylglycerol and a fatty acyl-CoA.

References
PMID 16305752, PMID 16276094, PMID 11860120, PMID 19393038, PMID 11827942, PMID 12077321